UDP-N-acetyl-D-glucosamine biosynthesis II in Alistipes shahii WAL 8301
Subsystem of Generated by homology with MetaCyc database (JunGeng/Microbiota-D3), a genome-scale metabolic model of Alistipes shahii WAL 8301. It holds 3 reactions and 4 genes.

1. glucokinase;alpha-D-glucopyranose 6-kinase;ATP:D-glucose 6-phosphotransferase;hexokinase, EC 2.7.1.1, 2.7.1.2
   ATP + D-Glucose => ADP + D-glucose-6-phosphate + H+  (system)
   Genes: NQ492_RS13400 or NQ492_RS08415

2. phosphohexose isomerase;phosphoglucose isomerase;glucose-6-phosphate isomerase;Glucose-6-phosphate isomerase;glucose 6-phosphate isomerase, EC 5.3.1.9
   D-glucose-6-phosphate <=> beta-D-fructofuranose 6-phosphate  (system)
   Genes: NQ492_RS04775

3. glutamine:fructose-6-phosphate amidotransferase;D-glucosamine-6-phosphate synthase;glutaminemdashfructose-6-phosphate transaminase;glucosamine:fructose-6-phosphate aminotransferase;L-glutaminemdashD-fructose-6-phosphate aminotransferase;glucosamine-fructose-6-phosphate aminotransferase, EC 2.6.1.16
   beta-D-fructofuranose 6-phosphate + L-glutamine <=> D-Glucosamine phosphate + L-glutamate  (system)
   Genes: glmS